AGORA2 Escherichia coli BCE011 MS 01: Unassigned
Organism: Escherichia coli BCE011 MS 01
5 reactions and 8 genes.

1. Propanoate:CoA ligase (AMP-forming) irreversible
   ATP + H+ + Propionate -> Propinol adenylate + Diphosphate  (cytosol)
   Genes: WP_000078239.1 or ECBCE011MS01_RS21405

2. Propinol Adenylate:Coa Ligase (AMP-Forming) Ec:6.2.1.17 Ec:6.2.1.1
   Propinol adenylate + CoA <-> AMP + H+ + Propanoyl-CoA  (cytosol)
   Genes: WP_000078239.1 or ECBCE011MS01_RS21405

3. ATP:(R)-Glycerate 3-Phosphotransferase Ec:2.7.1.31
   ATP + D-glycerate -> 3-Phospho-D-glycerate + ADP + H+  (cytosol)
   Genes: (WP_001333621.1 or ECBCE011MS01_RS02755) or (ECBCE011MS01_RS08355 or WP_000789751.1 or ECBCE011MS01_RS12540)

4. Isocitrate:NADP+ Oxidoreductase (Decarboxylating) Ec:1.1.1.42
   Isocitrate + NADP+ <-> oxalatosuccinate(3-) + H+ + NADPH  (cytosol)
   Genes: ECBCE011MS01_RS05920

5. Oxalosuccinate:NADP+ Oxidoreductase (Decarboxylating) Ec:1.1.1.42
   oxalatosuccinate(3-) + H+ -> 2-Oxoglutarate + CO2  (cytosol)
   Genes: ECBCE011MS01_RS05920

Genes: ECBCE011MS01_RS05920, WP_000078239.1, ECBCE011MS01_RS21405, WP_001333621.1, ECBCE011MS01_RS02755, ECBCE011MS01_RS08355, WP_000789751.1, ECBCE011MS01_RS12540